One subsystem of Gut microbiome atlas model msp_0581, a genome-scale metabolic model of Firmicutes bacterium CAG:212 / [Clostridium] sp. 2789STDY5834871 (metagenomic species pangenome msp_0581): 10 reactions.
The model file names no subsystems; reactions are grouped by the subsystem or pathway that their identifiers have in BiGG, VMH, KEGG or MetaCyc, so a group may be only a fragment of its pathway.

- 2-Oxoglutarate + L-Tyrosine ⇌ L-Glutamate + p-hydroxyphenylpyruvate in the cytosol. L-Tyrosine:2-oxoglutarate aminotransferase (EC 2.6.1.1, 2.6.1.1, 2.6.1.9, 2.6.1.5, 2.6.1.57, 2.6.1.9), no gene assigned.
- S-Adenosyl-L-methionine + 2-Octaprenyl-6-hydroxyphenol → S-Adenosyl-homocysteine + H+ + 2-Octaprenyl-6-methoxyphenol in the cytosol. 2-octaprenyl-6-hydroxyphenol methylase (EC 2.1.1.64), no gene assigned.
- S-Adenosyl-L-methionine + 2-Octaprenyl-3-methyl-5-hydroxy-6-methoxy-1,4-benzoquinone ⇌ S-Adenosyl-homocysteine + Ubiquinone-8 in the cytosol. 3-demethylubiquinone-9 3-o-methyltransferase (EC 2.1.1.64), no gene assigned.
- S-Adenosyl-L-methionine + 3-Polyprenylcatechol ⇌ S-Adenosyl-homocysteine + 2-Polyprenyl-6-methoxyphenol in the cytosol. S-adenosyl-L-methionine:3-polyprenylcatechol 1-O-methyltransferase (EC 2.1.1.-), no gene assigned.
- S-Adenosyl-L-methionine + 2-Octaprenyl-6-methoxy-1,4-benzoquinone → S-Adenosyl-homocysteine + H+ + 2-Octaprenyl-3-methyl-6-methoxy-1,4-benzoquinone in the cytosol. rxn03397 (EC 2.1.1.-), no gene assigned.
- S-Adenosyl-L-methionine + Demethylphylloquinone → S-Adenosyl-homocysteine + H+ + Vitamin K1 in the cytosol. rxn04674 (EC 2.1.1.-), no gene assigned.
- S-Adenosyl-L-methionine + H+ + 2dmmq7 → S-Adenosyl-homocysteine + mql7 in the cytosol. s-adenosylmethione:2-demethylmenaquinol methyltransferase (EC 2.1.1.-), no gene assigned.
- S-Adenosyl-L-methionine + 2-Methyl-6-phytylquinol → S-Adenosyl-homocysteine + H+ + 2,3-Dimethyl-5-phytylquinol in the cytosol. rxn07332 (EC 2.1.1.-, 2.1.1.295), no gene assigned.
- 2-Oxoglutarate + H+ + Isochorismate → CO2 + 2-Succinyl-5-enolpyruvyl-6-hydroxy-3-cyclohexene-1-carboxylate in the cytosol. 2-succinyl-5-enolpyruvyl-6-hydroxy-3-cyclohexene-1-carboxylate (EC 2.2.1.9), no gene assigned.
- 2-Succinyl-5-enolpyruvyl-6-hydroxy-3-cyclohexene-1-carboxylate → Pyruvate + SHCHC in the cytosol. 2-succinyl-6-hydroxy-2,4-cyclohexadiene-1-carboxylate synthase (EC 4.2.99.20), no gene assigned.

Subsystem: Ubiquinone and other terpenoid-quinone biosynthesis